Cardiolipin Biosynthesis CL(i-15:0/i-18:0/23:0/25:0) (PW551595)

Organism: Mus musculus
Category: Metabolic
Propagated by homology from PW484915

Description
Cardiolipin (CL) is an important component of the inner mitochondrial membrane where it constitutes about 20% of the total lipid composition. It is essential for the optimal function of numerous enzymes that are involved in mitochondrial energy metabolism (Wikipedia). Cardiolipin biosynthesis occurs mainly in the mitochondria, but there also exists an alternative synthesis route for CDP-diacylglycerol that takes place in the endoplasmic reticulum. This second route may supplement this pathway. All membrane-localized enzymes are coloured dark green in the image. First, dihydroxyacetone phosphate (or glycerone phosphate) from glycolysis is used by the cytosolic enzyme glycerol-3-phosphate dehydrogenase [NAD(+)] to synthesize sn-glycerol 3-phosphate. Second, the mitochondrial outer membrane enzyme glycerol-3-phosphate acyltransferase esterifies an acyl-group to the sn-1 position of sn-glycerol 3-phosphate to form 1-acyl-sn-glycerol 3-phosphate (lysophosphatidic acid or LPA). Third, the enzyme 1-acyl-sn-glycerol-3-phosphate acyltransferase converts LPA into phosphatidic acid (PA or 1,2-diacyl-sn-glycerol 3-phosphate) by esterifying an acyl-group to the sn-2 position of the glycerol backbone. PA is then transferred to the inner mitochondrial membrane to continue cardiolipin synthesis. Fourth, magnesium-dependent phosphatidate cytidylyltransferase catalyzes the conversion of PA into CDP-diacylglycerol. Fifth, CDP-diacylglycerol--glycerol-3-phosphate 3-phosphatidyltransferase synthesizes phosphatidylglycerophosphate (PGP). Sixth, phosphatidylglycerophosphatase and protein-tyrosine phosphatase dephosphorylates PGP to form phosphatidylglycerol (PG). Last, cardiolipin synthase catalyzes the synthesis of cardiolipin by transferring a phosphatidyl group from a second CDP-diacylglycerol to PG. It requires a divalent metal cation cofactor.

Reactions among these elements
1. Dihydroxyacetone phosphate + NADH => Glycerol 3-phosphate + NAD; catalyst: Glycerol-3-phosphate dehydrogenase [NAD(+)], cytoplasmic (Gpd1)
2. Isopentadecanoyl-CoA + Glycerol 3-phosphate => Coenzyme A + LysoPA(i-15:0/0:0); catalyst: Glycerol-3-phosphate acyltransferase

Proteins
Glycerol-3-phosphate dehydrogenase [NAD(+)], cytoplasmic (Gpd1, P13707); Glycerol-3-phosphate dehydrogenase [NAD(+)], cytoplasmic (Gpd1, Q5DTS5); 1-Acyl-sn-glycerol-3-phosphate acyltransferase epsilon (Agpat5, Q9D1E8); 1-acyl-sn-glycerol-3-phosphate acyltransferase epsilon (Agpat5, Q8CGN6); Phosphatidate cytidylyltransferase 2 (Cds2, Q99L43); Phosphatidate cytidylyltransferase 2 (Cds2, Q6NSU1); CDP-diacylglycerol--glycerol-3-phosphate 3-phosphatidyltransferase, mitochondrial (Pgs1, Q8BHF7); CDP-diacylglycerol--glycerol-3-phosphate 3-phosphatidyltransferase, mitochondrial (Pgs1, Q8R4R7); Phosphatidylglycerophosphatase and protein-tyrosine phosphatase 1 (Ptpmt1, Q66GT5); Phosphatidylglycerophosphatase and protein-tyrosine phosphatase 1 (Ptpmt1, Q9D622); Glycerol-3-phosphate acyltransferase; Cardiolipin synthase

Genes in the diagram
Gpam, Crls1

Metabolites
CDP-DG(i-15:0/i-18:0); Coenzyme A; Cytidine monophosphate; Cytidine triphosphate; Dihydroxyacetone phosphate; Glycerol 3-phosphate; Hydrogen Ion; Isooctadecanoyl-CoA; Isopentadecanoyl-CoA; LysoPA(i-15:0/0:0); NAD; NADH; PG(16:0/16:0); Phosphate; Pyrophosphate; Water